Valine, leucine, and isoleucine metabolism in an organism or community that the file does not name
Subsystem of CP060288 (sDiegoMart/coralme), a genome-scale metabolic model of an organism or community that the file does not name. It holds 18 reactions and 14 genes.
The model file names no subsystems; reactions are grouped by the subsystem or pathway that their identifiers have in BiGG, VMH, KEGG or MetaCyc, so a group may be only a fragment of its pathway.

reaction | equation | compartment | EC | gene rule | PMID
3HBCOAHL: 3-hydroxyisobutyryl-CoA hydrolase | H2O + (S)-3-Hydroxyisobutyryl-CoA => H+ + CoA + 3-Hydroxy-2-methylpropanoate | cytosol | 3.1.2.4 | - | -
HIBDkt: 3-hydroxyisobutyrate dehydrogenase | NAD+ + 3-Hydroxy-2-methylpropanoate => H+ + NADH + (S)-Methylmalonate semialdehyde | cytosol | 1.1.1.35, 1.1.1.31, 1.1.1.387 | G_PA14_18140 or G_PA14_18140 | -
ACLS: Acetolactate synthase | H+ + 2 Pyruvate => CO2 + (S)-2-Acetolactate | cytosol | 2.2.1.6 | G_PA14_62150 and G_PA14_62160 | -
KARA1: Ketol-acid reductoisomerase (2,3-dihydroxy-3-methylbutanoate) | NADP+ + (R)-2,3-Dihydroxy-3-methylbutanoate <=> H+ + NADPH + (S)-2-Acetolactate | cytosol | 1.1.1.383, 1.1.1.86 | G_PA14_62130 | -
ACOADH2: Acyl CoA dehydrogenase  isobutyryl CoA | O2 + 2 Isobutyryl-CoA => 2 H2O + 2 2-Methylprop-2-enoyl-CoA | cytosol | 1.3.99.2 | G_PA14_54630 or G_PA14_31540 | -
DHAD1: Dihydroxy-acid dehydratase (2,3-dihydroxy-3-methylbutanoate) | (R)-2,3-Dihydroxy-3-methylbutanoate => H2O + 3-Methyl-2-oxobutanoate | cytosol | 4.2.1.9 | G_PA14_04630 | -
IPPS: 2-isopropylmalate synthase | H2O + 3-Methyl-2-oxobutanoate + Acetyl-CoA => H+ + CoA + 3-Carboxy-3-hydroxy-4-methylpentanoate | cytosol | 2.3.3.13 | G_PA14_15030 | -
IPPMIb: 2-isopropylmalate hydratase | H2O + 2-Isopropylmaleate <=> 3-Carboxy-3-hydroxy-4-methylpentanoate | cytosol | 4.2.1.33, 4.2.1.35 | G_PA14_23750 and G_PA14_23760 | -
VALTA: Valine transaminase | 2-Oxoglutarate + L-Valine <=> L-Glutamate + 3-Methyl-2-oxobutanoate | cytosol | 2.6.1.42, 2.6.1.6 | G_PA14_66260 | -
ILETA: Isoleucine transaminase | 2-Oxoglutarate + L-Isoleucine <=> L-Glutamate + (S)-3-Methyl-2-oxopentanoate | cytosol | 2.6.1.42 | G_PA14_66260 | -
LEUTAi: Leucine transaminase (irreversible) | L-Glutamate + 4-Methyl-2-oxopentanoate => 2-Oxoglutarate + L-Leucine | cytosol | 2.6.1.42, 2.6.1.6, 2.6.1.67 | G_PA14_66260 | -
IPMD: 3-isopropylmalate dehydrogenase | NAD+ + 3-Carboxy-2-hydroxy-4-methylpentanoate => H+ + NADH + 3-Carboxy-4-methyl-2-oxopentanoate | cytosol | 1.1.1.85 | G_PA14_23790 | -
OMCDC: 2-Oxo-4-methyl-3-carboxypentanoate decarboxylation | H+ + 3-Carboxy-4-methyl-2-oxopentanoate => CO2 + 4-Methyl-2-oxopentanoate | cytosol | 1.1.1.85 | G_PA_s0001 | -
IPPMIa: 3-isopropylmalate dehydratase | 3-Carboxy-2-hydroxy-4-methylpentanoate <=> H2O + 2-Isopropylmaleate | cytosol | 4.2.1.33, 4.2.1.35 | G_PA14_23750 and G_PA14_23760 | -
THRD_L: L-threonine deaminase | L-Threonine => Ammonium + 2-Oxobutanoate | cytosol | 4.3.1.19 | G_PA14_04320 or G_PA14_04320 | -
ACHBS: 2-aceto-2-hydroxybutanoate synthase | H+ + Pyruvate + 2-Oxobutanoate => CO2 + (S)-2-Aceto-2-hydroxybutanoate | cytosol | 2.2.1.6 | G_PA14_62150 and G_PA14_62160 | -
KARA2: Ketol-acid reductoisomerase (2-Acetolactate) | H+ + NADPH + (S)-2-Aceto-2-hydroxybutanoate <=> NADP+ + (R)-2,3-Dihydroxy-3-methylpentanoate | cytosol | 1.1.1.86 | G_PA14_62130 | -
DHAD2: Dihydroxy-acid dehydratase (2,3-dihydroxy-3-methylpentanoate) | (R)-2,3-Dihydroxy-3-methylpentanoate => H2O + (S)-3-Methyl-2-oxopentanoate | cytosol | 4.2.1.9, 4.2.1.96 | G_PA14_04630 | -